carveme_model (C-CoMP-STC/GEM-mit1002): Phenylalanine, tyrosine and tryptophan biosynthesis
Organism: an organism or community that the file does not name
4 reactions.
The model file names no subsystems; reactions are grouped by the subsystem or pathway that their identifiers have in BiGG, VMH, KEGG or MetaCyc, so a group may be only a fragment of its pathway.

reaction | equation | compartment | EC | gene rule | PMID
Prephenate transaminase | L-Glutamate + H+ + Prephenate <-> L-Arogenate + 2-Oxoglutarate | cytosol | - | - | -
ARNO | L-Arogenate + NAD+ -> CO2 + H+ + NADH + L-Tyrosine | cytosol | - | - | -
L-Arogenate hydro-lyase | L-Arogenate -> CO2 + H2O + L-Phenylalanine | cytosol | 4.2.1.51, 4.2.1.91 | - | -
SKDH_1 | 3-Dehydroshikimate + H+ + NADH -> NAD+ + Shikimate | cytosol | - | - | -